iGC535_Toluene (abzuniga22/gem3): Lipopolysaccharide Biosynthesis / Recycling
Organism: Nitrosomonas europaea
4 reactions and 2 genes.

1. 3-hydroxybenzoyl-CoA thioesterase (3HBZCT)
   H2O + 3-hydroxybenzoyl-CoA → Coenzyme A + 3-Hydroxybenzoate  (cytosol)
   Genes: ALW85_RS04355
   Note: Reaction included by getModelFromHomology

2. Core oligosaccharide lipid A transport via ABC system (periplasm) (COLIPAabcpp)
   ATP [cytosol] + H2O [cytosol] + Core oligosaccharide lipid A [cytosol] → ADP [cytosol] + H+ [cytosol] + Phosphate [cytosol] + Core oligosaccharide lipid A [periplasm]
   Genes: ALW85_RS12795
   Note: Reaction included by getModelFromHomology

3. Lipid (cold) A transport via ABC system (periplasm) (LIPACabcpp)
   ATP [cytosol] + H2O [cytosol] + Cold adapted KDO(2)-lipid (A) [cytosol] → ADP [cytosol] + H+ [cytosol] + Phosphate [cytosol] + Cold adapted KDO(2)-lipid (A) [periplasm]
   Genes: ALW85_RS12795
   Note: Reaction included by getModelFromHomology

4. Lipid A transport via ABC system (periplasm) (LIPAabcpp)
   ATP [cytosol] + H2O [cytosol] + KDO(2)-lipid (A) [cytosol] → ADP [cytosol] + H+ [cytosol] + Phosphate [cytosol] + KDO(2)-lipid (A) [periplasm]
   Genes: ALW85_RS12795
   Note: Reaction included by getModelFromHomology

Genes: ALW85_RS04355, ALW85_RS12795